1382927.3 (emmamglass/PATHGENN): Pantothenate and CoA biosynthesis
Organism: Helicobacter pylori oki898
10 reactions and 7 genes.
The model file names no subsystems; reactions are grouped by the subsystem or pathway that their identifiers have in BiGG, VMH, KEGG or MetaCyc, so a group may be only a fragment of its pathway.
Gene identifiers with a prefix, such as hpyb:HPOKI102_02730, appear to be sequence matches in KEGG and can belong to other species.

1. ATP:pantothenate 4'-phosphotransferase, EC 2.7.1.33, 2.7.1.34
   Pantetheine + ATP <-> Phosphopantetheine + ADP + H+  (cytosol)
   Genes: hpyb:HPOKI102_02730

2. Pantetheine-Phosphate Adenylyltransferase, EC 2.7.7.3
   ATP + Phosphopantetheine -> PPi + Dephospho-CoA  (cytosol)
   Genes: hpyc:HPOKI112_07475

3. Dephospho-Coa Kinase, EC 2.7.1.24
   Dephospho-CoA + ATP -> ADP + CoA + H+  (cytosol)
   Genes: hpyc:HPOKI112_02865

4. ATP:pantothenate 4'-phosphotransferase, EC 2.7.1.33
   PAN + ATP <-> 4-phosphopantothenate + ADP + H+  (cytosol)
   Genes: hpyb:HPOKI102_02730

5. (R)-4'-Phosphopantothenate:L-Cysteine Ligase, EC 6.3.2.5
   4-phosphopantothenate + CTP + L-Cysteine -> PPi + CMP + 2 H+ + (R)-4'-Phosphopantothenoyl-L-cysteine  (cytosol)
   Genes: hpyo:HPOK113_0854

6. ATP:pantothenate 4'-phosphotransferase, EC 2.7.1.33
   N-Pantothenoylcysteine + ATP <-> (R)-4'-Phosphopantothenoyl-L-cysteine + ADP + H+  (cytosol)
   Genes: hpyb:HPOKI102_02730

7. N-[(R)-4'-Phosphopantothenoyl]-L-cysteine carboxy-lyase, EC 4.1.1.36
   (R)-4'-Phosphopantothenoyl-L-cysteine + H+ -> CO2 + Phosphopantetheine  (cytosol)
   Genes: hpyo:HPOK113_0854

8. 2,3-Dihydroxy-3-Methylbutanoate:Nadp+ Oxidoreductase (Isomerizing), EC 1.1.1.86
   ALCTT + NADPH + H+ <-> 2,3-Dihydroxy-isovalerate + NADP  (cytosol)
   Genes: hpyk:HPAKL86_03515

9. CoA:apo-[acyl-carrier-protein] pantetheinephosphotransferase, EC 2.7.8.-, 2.7.8.7
   apo-ACP + CoA <-> Adenosine 3-5-bisphosphate + ACP  (cytosol)
   Genes: hpyb:HPOKI102_03005

10. 3-CH3-2-OXOBUTANOATE-OH-CH3-XFER-RXN, EC 2.1.2.11
   H2O + 3-Methyl-2-oxobutanoate + 5-10-Methylenetetrahydrofolate <-> 2-Dehydropantoate + Tetrahydrofolate  (cytosol)
   Genes: hpyb:HPOKI102_02250

Genes: hpyb:HPOKI102_02730, hpyk:HPAKL86_03515, hpyo:HPOK113_0854, hpyb:HPOKI102_03005, hpyb:HPOKI102_02250, hpyc:HPOKI112_02865, hpyc:HPOKI112_07475